Lysine degradation in Chlamydia trachomatis serovar G (strain G/11074)
Subsystem of Path2Models BMID000000142501, a genome-scale metabolic model of Chlamydia trachomatis serovar G (strain G/11074). It holds 2 reactions and 3 genes.
The model assigns no subsystems; reactions are grouped by the KEGG pathway of their KEGG reaction, so a group may be only a fragment of its pathway. Arrows are two-way because the pipeline did not curate directions.

1. 2-Oxoadipate:lipoamde 2-oxidoreductase(decarboxylating and acceptor-succinylating) (MNXR48472_i), EC 1.2.4.2
   2 H(+) + 2-oxoadipate(2-) + Enzyme N6-(lipoyl)lysine <-> CO(2) + [Dihydrolipoyllysine-residue succinyltransferase] S-glutaryldihydrolipoyllysine  (intracellular)
   Genes: G11074_00285

2. Glutaryl-CoA:dihydrolipoamide S-succinyltransferase (MNXR15077_i), EC 2.3.1.61
   dihydrolipoylprotein + glutaryl-CoA(5-) <-> CoA + [Dihydrolipoyllysine-residue succinyltransferase] S-glutaryldihydrolipoyllysine  (intracellular)
   Genes: G11074_00290 or G11074_02065

Genes: G11074_00285, G11074_00290, G11074_02065